One subsystem of AGORA2 Staphylococcus aureus A9299, a genome-scale metabolic model of Staphylococcus aureus A9299, version 2.01: 3 reactions and 2 genes.

1. 6, 7-Dihydropteridine Reductase, EC 1.5.1.34
   6,7-dihydrobiopterin + H+ + NADH => NAD+ + 5,6,7,8-tetrahydrobiopterin  (cytosol)
   Genes: SAKG_RS05370

2. GTP Cyclohydrolase I, EC 3.5.4.16
   GTP + H2O => 7,8-dihydroneopterin 3-triphosphate(4-) + Formate + H+  (cytosol)
   Genes: 553581.3.1494_2.peg

3. NADPH:6, 7-Dihydropteridine Oxidoreductase Ec:1.5.1.34
   6,7-dihydrobiopterin + H+ + NADPH => NADP+ + 5,6,7,8-tetrahydrobiopterin  (cytosol)
   Genes: SAKG_RS05370

Genes: SAKG_RS05370, 553581.3.1494_2.peg

Subsystem: Tetrahydrobiopterin metabolism